Pentose and glucuronate interconversions in Corynebacterium pseudotuberculosis (strain C231)
Subsystem of Path2Models BMID000000142536, a genome-scale metabolic model of Corynebacterium pseudotuberculosis (strain C231). It holds 2 reactions and 2 genes.
The model assigns no subsystems; reactions are grouped by the KEGG pathway of their KEGG reaction, so a group may be only a fragment of its pathway. Arrows are two-way because the pipeline did not curate directions.

1. D-Ribulose-5-phosphate 3-epimerase, EC 5.1.3.1
   D-xylulose 5-phosphate(2-) ⇌ D-ribulose 5-phosphate(2-)  (intracellular)
   Genes: CpC231_1115
   KEGG R01529

2. UTP:alpha-D-glucose-1-phosphate uridylyltransferase, EC 2.7.7.9
   H(+) + diphosphate(3-) + UDP-D-glucose(2-) ⇌ H(+) + UTP (3-) + alpha-D-glucose 1-phosphate(2-)  (intracellular)
   Genes: CpC231_0667
   KEGG R00289